Reactions with no subsystem in an organism or community that the file does not name (part 1 of 3)
Subsystem of S58_minglc_871_04-11-2021 (andreas-wagner-uzh/community-assembly-2022), a genome-scale metabolic model of an organism or community that the file does not name. It holds 727 reactions.

1. ijo1366_ECOLI_1233_NTD8pp
   H2O + dGMP -> Phosphate + Deoxyguanosine  (periplasm)

2. ijo1366_ECOLI_1177_FEROpp
   O2 + 4 Fe2+ + 4 H+ -> 2 H2O + 4 fe3  (periplasm)

3. ijo1366_ECOLI_1274_PEAMNOpp
   H2O + O2 + peamn -> h2o2 + pacald + nh4  (periplasm)

4. ijo1366_ECOLI_1251_GLUNpp
   H2O + gln-L -> glu-L + nh4  (periplasm)

5. ijo1366_ECOLI_1232_NTD3pp
   H2O + dcmp -> Phosphate + dcyt  (periplasm)

6. ijo1366_ECOLI_1308_PLIPA1E180pp
   H2O + pe180 -> 2agpe180 + H+ + ocdca  (periplasm)

7. ijo1366_ECOLI_1252_G2PPpp
   H2O + glyc2p -> Phosphate + glyc  (periplasm)

8. ijo1366_ECOLI_1169_CLPNS140pp
   2 pg140 <-> glyc + clpn140  (periplasm)

9. ijo1366_ECOLI_1170_CLPNS141pp
   2 pg141 <-> glyc + clpn141  (periplasm)

10. ijo1366_ECOLI_1173_CLPNS180pp
   2 pg180 <-> glyc + clpn180  (periplasm)

11. ijo1366_ECOLI_1168_CLPNS120pp
   2 pg120 <-> glyc + clpn120  (periplasm)

12. ijo1366_ECOLI_1174_CLPNS181pp
   2 pg181 <-> glyc + clpn181  (periplasm)

13. ijo1366_ECOLI_1172_CLPNS161pp
   2 pg161 <-> glyc + clpn161  (periplasm)

14. ijo1366_ECOLI_1171_CLPNS160pp
   2 pg160 <-> glyc + clpn160  (periplasm)

15. ijo1366_ECOLI_1222_CLPNH160pp
   H2O + clpn160 -> H+ + pa160 + pg160  (periplasm)

16. ijo1366_ECOLI_1285_PAPA160pp
   H2O + pa160 -> 12dgr160 + Phosphate  (periplasm)

17. ijo1366_ECOLI_1286_PLIPA2A160pp
   H2O + pa160 -> 1hdecg3p + H+ + hdca  (periplasm)

18. ijo1366_ECOLI_1196_LPLIPAL1A160pp
   1hdecg3p + H2O -> H+ + glyc3p + hdca  (periplasm)

19. ijo1366_ECOLI_1287_PLIPA1A160pp
   H2O + pa160 -> 2hdecg3p + hdca  (periplasm)

20. ijo1366_ECOLI_1317_PLIPA2G160pp
   H2O + pg160 -> 1agpg160 + H+ + hdca  (periplasm)

21. ijo1366_ECOLI_1190_LPLIPAL1G160pp
   1agpg160 + H2O -> H+ + hdca + g3pg  (periplasm)

22. ijo1366_ECOLI_1245_GPDDA4pp
   H2O + g3pg -> H+ + glyc3p + glyc  (periplasm)

23. ijo1366_ECOLI_1318_PLIPA1G160pp
   H2O + pg160 -> 2agpg160 + H+ + hdca  (periplasm)

24. E. coli biomass objective function (iJO1366) - WT - with 53.95 GAM estimate (ijo1366_BIOMASS_Ec_iJO1366_WT_53p95M)
   0.000223 2-Demethylmenaquinol 8 [cytosol] + 2.5e-05 [2Fe-2S] iron-sulfur cluster [cytosol] + 0.000248 [4Fe-4S] iron-sulfur cluster [cytosol] + 48.7529 H2O [cytosol] + 54.12 ATP [cytosol] + 0.001787 NAD [cytosol] + 4.5e-05 NADH [cytosol] + 0.000335 NADPH [cytosol] + 0.000112 NADP [cytosol] + 0.000168 CoA [cytosol] + 0.000223 FAD [cytosol] + 0.000223 Pyridoxal phosphate [cytosol] + 0.000223 S-Adenosyl-L-methionine [cytosol] + 0.006388 Fe2+ [cytosol] + 0.000279 Acetyl-CoA [cytosol] + 0.255712 L-Glutamate [cytosol] + 0.000223 Heme [cytosol] + 0.000658 Manganese [cytosol] + 0.595297 Glycine [cytosol] + 0.000324 Zn2+ [cytosol] + 0.499149 L-Alanine [cytosol] + 0.209121 GTP [cytosol] + 0.333448 L-Lysine [cytosol] + 0.234232 L-Aspartate [cytosol] + 0.000223 GSH [cytosol] + 0.004126 Sulfate [cytosol] + 0.28742 L-Arginine [cytosol] + 0.129799 CTP [cytosol] + 0.255712 L-Glutamine [cytosol] + 0.209684 L-Serine [cytosol] + 0.000223 TPP [cytosol] + 0.149336 L-Methionine [cytosol] + 0.140101 UTP [cytosol] + 0.004952 Ca2+ [cytosol] + 0.055234 L-Tryptophan [cytosol] + 0.180021 L-Phenylalanine [cytosol] + 0.133993 L-Tyrosine [cytosol] + 3.1e-05 Malonyl-CoA [cytosol] + 9.8e-05 Succinyl-CoA [cytosol] + 0.088988 L-Cysteine [cytosol] + 0.000223 Tetrahydrofolate [cytosol] + 2e-06 btn [cytosol] + 0.437778 L-Leucine [cytosol] + 0.024805 dATP [cytosol] + 0.03327 Putrescine [cytosol] + 0.092056 L-Histidine [cytosol] + 0.000223 5-10-Methylenetetrahydrofolate [cytosol] + 0.214798 L-Proline [cytosol] + 0.234232 L-Asparagine [cytosol] + 2.4e-05 Co2+ [cytosol] + 0.154187 glycogen [cytosol] + 0.411184 L-Valine [cytosol] + 0.246506 L-Threonine [cytosol] + 0.000223 adocbl [cytosol] + 0.000223 10-Formyltetrahydrofolate [cytosol] + 0.18569 K+ [cytosol] + 0.000223 chor [cytosol] + 0.000223 Riboflavin [cytosol] + 0.025612 dGTP [cytosol] + 0.000307 ni2 [cytosol] + 0.008253 Mg [cytosol] + 0.006744 Spermidine [cytosol] + 0.000223 QH2 [cytosol] + 0.282306 L-Isoleucine [cytosol] + 0.000223 5mthf [cytosol] + 0.025612 dCTP [cytosol] + 0.024805 TTP [cytosol] + 0.004952 cl [cytosol] + 0.000223 Siroheme [cytosol] + 0.012379 NH3 [cytosol] + 5.5e-05 udcpdp [cytosol] + 0.000223 Menaquinol [cytosol] + 7e-06 Molybdate [cytosol] + 0.000116 Bis-molybdopterin guanine dinucleotide [cytosol] + 0.002944 clpn160 [periplasm] + 0.00229 clpn161 [periplasm] + 0.00118 clpn181 [periplasm] + 0.008151 colipa [extracellular space] + 0.000674 cu2 [cytosol] + 0.000223 Enterochelin [cytosol] + 0.007428 fe3 [cytosol] + 0.000223 Heme O C49H56FeN4O5 [cytosol] + 3e-06 Lipoate (protein bound) [cytosol] + 7e-06 Molybdopterin cytosine dinucleotide [cytosol] + 7e-06 Molybdopterin guanine dinucleotide [cytosol] + 0.001345 murein3p3p [periplasm] + 0.000605 murein3px4p [periplasm] + 0.005381 murein4p4p [periplasm] + 0.005448 murein4px4p [periplasm] + 0.000673 murein4px4px4p [periplasm] + 0.012366 Phosphatidylethanolamine (dihexadecanoyl, n-C16:0) [cytosol] + 0.031798 pe160 [periplasm] + 0.009618 Phosphatidylethanolamine (dihexadec-9enoyl, n-C16:1) [cytosol] + 0.024732 pe161 [periplasm] + 0.004957 Phosphatidylethanolamine (dioctadec-11-enoyl, n-C18:1) [cytosol] + 0.012747 pe181 [periplasm] + 0.005707 Phosphatidylglycerol (dihexadecanoyl, n-C16:0) [cytosol] + 0.004892 pg160 [periplasm] + 0.004439 Phosphatidylglycerol (dihexadec-9-enoyl, n-C16:1) [cytosol] + 0.003805 pg161 [periplasm] + 0.002288 Phosphatidylglycerol (dioctadec-11-enoyl, n-C18:1) [cytosol] + 0.001961 pg181 [periplasm] -> 53.95 ADP [cytosol] + 53.9459 Phosphate [cytosol] + 0.749831 PPi [cytosol] + 53.95 H+ [cytosol]

25. ijo1366_ECOLI_1223_CLPNH161pp
   H2O + clpn161 -> H+ + pa161 + pg161  (periplasm)

26. ijo1366_ECOLI_1288_PAPA161pp
   H2O + pa161 -> 12dgr161 + Phosphate  (periplasm)

27. ijo1366_ECOLI_1290_PLIPA1A161pp
   H2O + pa161 -> 2hdec9eg3p + hdcea  (periplasm)

28. ijo1366_ECOLI_1289_PLIPA2A161pp
   H2O + pa161 -> 1hdec9eg3p + H+ + hdcea  (periplasm)

29. ijo1366_ECOLI_1195_LPLIPAL1A161pp
   1hdec9eg3p + H2O -> H+ + glyc3p + hdcea  (periplasm)

30. ijo1366_ECOLI_1320_PLIPA1G161pp
   H2O + pg161 -> 2agpg161 + H+ + hdcea  (periplasm)

31. ijo1366_ECOLI_1319_PLIPA2G161pp
   H2O + pg161 -> 1agpg161 + H+ + hdcea  (periplasm)

32. ijo1366_ECOLI_1191_LPLIPAL1G161pp
   1agpg161 + H2O -> H+ + g3pg + hdcea  (periplasm)

33. ijo1366_ECOLI_1225_CLPNH181pp
   H2O + clpn181 -> H+ + pa181 + pg181  (periplasm)

34. ijo1366_ECOLI_1294_PAPA181pp
   H2O + pa181 -> 12dgr181 + Phosphate  (periplasm)

35. ijo1366_ECOLI_1295_PLIPA2A181pp
   H2O + pa181 -> 1odec11eg3p + H+ + ocdcea  (periplasm)

36. ijo1366_ECOLI_1197_LPLIPAL1A181pp
   1odec11eg3p + H2O -> H+ + glyc3p + ocdcea  (periplasm)

37. ijo1366_ECOLI_1296_PLIPA1A181pp
   H2O + pa181 -> 2odec11eg3p + ocdcea  (periplasm)

38. ijo1366_ECOLI_1324_PLIPA1G181pp
   H2O + pg181 -> 2agpg181 + H+ + ocdcea  (periplasm)

39. ijo1366_ECOLI_1323_PLIPA2G181pp
   H2O + pg181 -> 1agpg181 + H+ + ocdcea  (periplasm)

40. ijo1366_ECOLI_1193_LPLIPAL1G181pp
   1agpg181 + H2O -> H+ + g3pg + ocdcea  (periplasm)

41. ijo1366_ECOLI_1219_CLPNH120pp
   H2O + clpn120 -> H+ + pa120 + pg120  (periplasm)

42. ijo1366_ECOLI_1277_PLIPA2A120pp
   H2O + pa120 -> 1ddecg3p + H+ + ddca  (periplasm)

43. ijo1366_ECOLI_1194_LPLIPAL1A120pp
   1ddecg3p + H2O -> H+ + glyc3p + ddca  (periplasm)

44. ijo1366_ECOLI_1278_PLIPA1A120pp
   H2O + pa120 -> 2ddecg3p + ddca  (periplasm)

45. ijo1366_ECOLI_1276_PAPA120pp
   H2O + pa120 -> 12dgr120 + Phosphate  (periplasm)

46. ijo1366_ECOLI_1311_PLIPA2G120pp
   H2O + pg120 -> 1agpg120 + H+ + ddca  (periplasm)

47. ijo1366_ECOLI_1187_LPLIPAL1G120pp
   1agpg120 + H2O -> H+ + ddca + g3pg  (periplasm)

48. ijo1366_ECOLI_1312_PLIPA1G120pp
   H2O + pg120 -> 2agpg120 + H+ + ddca  (periplasm)

49. ijo1366_ECOLI_1224_CLPNH180pp
   H2O + clpn180 -> H+ + pa180 + pg180  (periplasm)

50. ijo1366_ECOLI_1292_PLIPA2A180pp
   H2O + pa180 -> 1odecg3p + H+ + ocdca  (periplasm)

51. ijo1366_ECOLI_1198_LPLIPAL1A180pp
   1odecg3p + H2O -> H+ + glyc3p + ocdca  (periplasm)

52. ijo1366_ECOLI_1293_PLIPA1A180pp
   H2O + pa180 -> 2odecg3p + ocdca  (periplasm)

53. ijo1366_ECOLI_1291_PAPA180pp
   H2O + pa180 -> 12dgr180 + Phosphate  (periplasm)

54. ijo1366_ECOLI_1322_PLIPA1G180pp
   H2O + pg180 -> 2agpg180 + H+ + ocdca  (periplasm)

55. ijo1366_ECOLI_1321_PLIPA2G180pp
   H2O + pg180 -> 1agpg180 + H+ + ocdca  (periplasm)

56. ijo1366_ECOLI_1192_LPLIPAL1G180pp
   1agpg180 + H2O -> H+ + ocdca + g3pg  (periplasm)

57. ijo1366_ECOLI_1221_CLPNH141pp
   H2O + clpn141 -> H+ + pa141 + pg141  (periplasm)

58. ijo1366_ECOLI_1282_PAPA141pp
   H2O + pa141 -> 12dgr141 + Phosphate  (periplasm)

59. ijo1366_ECOLI_1283_PLIPA2A141pp
   H2O + pa141 -> 1tdec7eg3p + H+ + ttdcea  (periplasm)

60. ijo1366_ECOLI_1199_LPLIPAL1A141pp
   1tdec7eg3p + H2O -> H+ + glyc3p + ttdcea  (periplasm)

61. ijo1366_ECOLI_1284_PLIPA1A141pp
   H2O + pa141 -> 2tdec7eg3p + ttdcea  (periplasm)

62. ijo1366_ECOLI_1316_PLIPA1G141pp
   H2O + pg141 -> 2agpg141 + H+ + ttdcea  (periplasm)

63. ijo1366_ECOLI_1315_PLIPA2G141pp
   H2O + pg141 -> 1agpg141 + H+ + ttdcea  (periplasm)

64. ijo1366_ECOLI_1189_LPLIPAL1G141pp
   1agpg141 + H2O -> H+ + g3pg + ttdcea  (periplasm)

65. ijo1366_ECOLI_1220_CLPNH140pp
   H2O + clpn140 -> H+ + pa140 + pg140  (periplasm)

66. ijo1366_ECOLI_1279_PAPA140pp
   H2O + pa140 -> 12dgr140 + Phosphate  (periplasm)

67. ijo1366_ECOLI_1281_PLIPA1A140pp
   H2O + pa140 -> 2tdecg3p + ttdca  (periplasm)

68. ijo1366_ECOLI_1280_PLIPA2A140pp
   H2O + pa140 -> 1tdecg3p + H+ + ttdca  (periplasm)

69. ijo1366_ECOLI_1200_LPLIPAL1A140pp
   1tdecg3p + H2O -> H+ + glyc3p + ttdca  (periplasm)

70. ijo1366_ECOLI_1313_PLIPA2G140pp
   H2O + pg140 -> 1agpg140 + H+ + ttdca  (periplasm)

71. ijo1366_ECOLI_1188_LPLIPAL1G140pp
   1agpg140 + H2O -> H+ + g3pg + ttdca  (periplasm)

72. ijo1366_ECOLI_1314_PLIPA1G140pp
   H2O + pg140 -> 2agpg140 + H+ + ttdca  (periplasm)

73. ijo1366_ECOLI_1275_TYROXDApp
   H2O + O2 + tym -> h2o2 + nh4 + 4hoxpacd  (periplasm)

74. ijo1366_ECOLI_1307_PLIPA2E180pp
   H2O + pe180 -> 1agpe180 + H+ + ocdca  (periplasm)

75. ijo1366_ECOLI_1185_LPLIPAL1E180pp
   1agpe180 + H2O -> H+ + Glycerophosphoethanolamine + ocdca  (periplasm)

76. ijo1366_ECOLI_1244_GPDDA2pp
   H2O + Glycerophosphoethanolamine -> H+ + glyc3p + etha  (periplasm)

77. ijo1366_ECOLI_1217_ARGDCpp
   arg-L + H+ -> co2 + agm  (periplasm)

78. ijo1366_ECOLI_1299_PLIPA2E140pp
   H2O + pe140 -> 1agpe140 + H+ + ttdca  (periplasm)

79. ijo1366_ECOLI_1181_LPLIPAL1E140pp
   1agpe140 + H2O -> H+ + Glycerophosphoethanolamine + ttdca  (periplasm)

80. ijo1366_ECOLI_1334_R5PPpp
   H2O + r5p -> Phosphate + rib-D  (periplasm)

81. ijo1366_ECOLI_1255_NTP3pp
   H2O + gtp -> Phosphate + gdp + H+  (periplasm)

82. ijo1366_ECOLI_2083_LIPAHTex
   h + hdca + lipa -> h2o + halipa  (extracellular space)

83. ijo1366_ECOLI_1353_MCTP1App
   murein5p5p -> ala-D + murein5px4p  (periplasm)

84. ECOLI_1_Biomass
   H2O [cytosol] + ATP [cytosol] + NAD [cytosol] + NADP [cytosol] + CoA [cytosol] + FAD [cytosol] + Pyridoxal phosphate [cytosol] + S-Adenosyl-L-methionine [cytosol] + Fe2+ [cytosol] + L-Glutamate [cytosol] + Heme [cytosol] + Manganese [cytosol] + Glycine [cytosol] + Zn2+ [cytosol] + L-Alanine [cytosol] + GTP [cytosol] + L-Lysine [cytosol] + L-Aspartate [cytosol] + Sulfate [cytosol] + L-Arginine [cytosol] + CTP [cytosol] + L-Glutamine [cytosol] + L-Serine [cytosol] + TPP [cytosol] + L-Methionine [cytosol] + UTP [cytosol] + Ca2+ [cytosol] + L-Tryptophan [cytosol] + L-Phenylalanine [cytosol] + L-Tyrosine [cytosol] + L-Cysteine [cytosol] + Tetrahydrofolate [cytosol] + C00115 [cytosol] + L-Leucine [cytosol] + dATP [cytosol] + L-Histidine [cytosol] + 5-10-Methylenetetrahydrofolate [cytosol] + L-Proline [cytosol] + L-Asparagine [cytosol] + Co2+ [cytosol] + L-Valine [cytosol] + L-Threonine [cytosol] + 10-Formyltetrahydrofolate [cytosol] + K+ [cytosol] + Riboflavin [cytosol] + dGTP [cytosol] + Mg [cytosol] + L-Isoleucine [cytosol] + dCTP [cytosol] + TTP [cytosol] + Siroheme [cytosol] + NH3 [cytosol] + C03543 [cytosol] + 2-Octaprenyl-6-hydroxyphenol [cytosol] + kdo2-lipid iva [extracellular space] + Molybdate [cytosol] + cu2 [cytosol] + fe3 [cytosol] + murein5px4p [periplasm] + Phosphatidylethanolamine (dihexadecanoyl, n-C16:0) [cytosol] + pe160 [periplasm] + Phosphatidylethanolamine (dihexadec-9enoyl, n-C16:1) [cytosol] + pe161 [periplasm] -> ADP [cytosol] + Phosphate [cytosol] + PPi [cytosol] + H+ [cytosol]

85. ijo1366_ECOLI_1271_MLDCP1App
   H2O + murein5px4p -> alaala + murein3px4p  (periplasm)

86. ijo1366_ECOLI_1259_MDDEP2pp
   H2O + murein3px4p -> murein4p3p  (periplasm)

87. ijo1366_ECOLI_1350_MLTGY2pp
   murein4p3p -> anhgm3p + anhgm4p  (periplasm)

88. ijo1366_ECOLI_1214_AGM3PApp
   H2O + anhgm3p -> LalaDgluMdap + anhgm  (periplasm)

89. ijo1366_ECOLI_1216_AGM4PApp
   H2O + anhgm4p -> LalaDgluMdapDala + anhgm  (periplasm)

90. ijo1366_ECOLI_1346_4PCPpp
   H2O + LalaDgluMdapDala -> ala-D + LalaDgluMdap  (periplasm)

91. ijo1366_ECOLI_1215_AGM4PCPpp
   H2O + anhgm4p -> ala-D + anhgm3p  (periplasm)

92. ijo1366_ECOLI_1260_MLDCP2Bpp
   H2O + murein4p3p -> ala-D + murein3p3p  (periplasm)

93. ijo1366_ECOLI_1349_MLTGY3pp
   murein3p3p -> 2 anhgm3p  (periplasm)

94. ijo1366_ECOLI_1272_MDDEP3pp
   H2O + murein5px4p -> murein5p4p  (periplasm)

95. ijo1366_ECOLI_1265_MDDCP4pp
   H2O + murein5p4p -> ala-D + murein4p4p  (periplasm)

96. ijo1366_ECOLI_1351_MLTGY1pp
   murein4p4p -> 2 anhgm4p  (periplasm)

97. ijo1366_ECOLI_1261_MLDCP1Bpp
   H2O + murein4p4p -> ala-D + murein4p3p  (periplasm)

98. ijo1366_ECOLI_1270_MDDCP1pp
   H2O + murein5px4p -> ala-D + murein4px4p  (periplasm)

99. ijo1366_ECOLI_1262_MDDEP1pp
   H2O + murein4px4p -> murein4p4p  (periplasm)

100. E. coli biomass objective function (iJO1366) - core - with 53.95 GAM estimate (ijo1366_BIOMASS_Ec_iJO1366_core_53p95M)
   2.6e-05 [2Fe-2S] iron-sulfur cluster [cytosol] + 0.00026 [4Fe-4S] iron-sulfur cluster [cytosol] + 48.6015 H2O [cytosol] + 54.1248 ATP [cytosol] + 0.001831 NAD [cytosol] + 0.000447 NADP [cytosol] + 0.000576 CoA [cytosol] + 0.000223 FAD [cytosol] + 0.000223 Pyridoxal phosphate [cytosol] + 0.000223 S-Adenosyl-L-methionine [cytosol] + 0.006715 Fe2+ [cytosol] + 0.26316 L-Glutamate [cytosol] + 0.000223 Heme [cytosol] + 0.000691 Manganese [cytosol] + 0.612638 Glycine [cytosol] + 0.000341 Zn2+ [cytosol] + 0.513689 L-Alanine [cytosol] + 0.215096 GTP [cytosol] + 0.343161 L-Lysine [cytosol] + 0.241055 L-Aspartate [cytosol] + 0.004338 Sulfate [cytosol] + 0.295792 L-Arginine [cytosol] + 0.133508 CTP [cytosol] + 0.26316 L-Glutamine [cytosol] + 0.215792 L-Serine [cytosol] + 0.000223 TPP [cytosol] + 0.153686 L-Methionine [cytosol] + 0.144104 UTP [cytosol] + 0.005205 Ca2+ [cytosol] + 0.056843 L-Tryptophan [cytosol] + 0.185265 L-Phenylalanine [cytosol] + 0.137896 L-Tyrosine [cytosol] + 0.09158 L-Cysteine [cytosol] + 0.000223 Tetrahydrofolate [cytosol] + 2e-06 btn [cytosol] + 0.450531 L-Leucine [cytosol] + 0.026166 dATP [cytosol] + 0.094738 L-Histidine [cytosol] + 0.000223 5-10-Methylenetetrahydrofolate [cytosol] + 0.221055 L-Proline [cytosol] + 0.241055 L-Asparagine [cytosol] + 2.5e-05 Co2+ [cytosol] + 0.423162 L-Valine [cytosol] + 0.253687 L-Threonine [cytosol] + 0.000223 10-Formyltetrahydrofolate [cytosol] + 0.195193 K+ [cytosol] + 0.000223 Riboflavin [cytosol] + 0.027017 dGTP [cytosol] + 0.000323 ni2 [cytosol] + 0.008675 Mg [cytosol] + 0.290529 L-Isoleucine [cytosol] + 0.027017 dCTP [cytosol] + 0.026166 TTP [cytosol] + 0.005205 cl [cytosol] + 0.000223 Siroheme [cytosol] + 0.013013 NH3 [cytosol] + 5.5e-05 udcpdp [cytosol] + 0.000223 2-Octaprenyl-6-hydroxyphenol [cytosol] + 0.019456 kdo2-lipid iva [extracellular space] + 7e-06 Molybdate [cytosol] + 0.000122 Bis-molybdopterin guanine dinucleotide [cytosol] + 0.000709 cu2 [cytosol] + 0.007808 fe3 [cytosol] + 0.013894 murein5px4p [periplasm] + 0.017868 Phosphatidylethanolamine (dihexadecanoyl, n-C16:0) [cytosol] + 0.045946 pe160 [periplasm] + 0.054154 Phosphatidylethanolamine (dihexadec-9enoyl, n-C16:1) [cytosol] + 0.02106 pe161 [periplasm] -> 53.95 ADP [cytosol] + 53.9457 Phosphate [cytosol] + 0.773903 PPi [cytosol] + 53.95 H+ [cytosol]

101. ijo1366_ECOLI_1239_NTD1pp
   H2O + dump -> Phosphate + duri  (periplasm)

102. ijo1366_ECOLI_1179_AAMYLpp
   14glucan -> malthx  (periplasm)

103. ijo1366_ECOLI_1298_PLIPA1E120pp
   H2O + pe120 -> 2agpe120 + H+ + ddca  (periplasm)

104. ECOLI_2080_FE3HOXexs
   fe3 + fe3hox-un -> fe3hox  (extracellular space)

105. ijo1366_ECOLI_1203_23PDE9pp
   H2O + 23cgmp -> H+ + 3gmp  (periplasm)

106. ijo1366_ECOLI_1207_3NTD9pp
   H2O + 3gmp -> Phosphate + gsn  (periplasm)

107. ijo1366_ECOLI_1337_TYRPpp
   H2O + tyrp -> Phosphate + tyr-L  (periplasm)

108. ijo1366_ECOLI_1246_GPDDA5pp
   H2O + g3pi -> H+ + glyc3p + inost  (periplasm)

109. ijo1366_ECOLI_1218_ASNNpp
   H2O + asn-L -> asp-L + nh4  (periplasm)

110. ijo1366_ECOLI_1235_42A12BOOXpp
   H2O + O2 + dopa -> h2o2 + nh4 + 34dhpac  (periplasm)

111. ijo1366_ECOLI_1253_NTD9pp
   H2O + gmp -> Phosphate + gsn  (periplasm)

112. ijo1366_ECOLI_1202_23PDE4pp
   H2O + 23ccmp -> H+ + 3cmp  (periplasm)

113. ijo1366_ECOLI_1206_3NTD4pp
   H2O + 3cmp -> Phosphate + cytd  (periplasm)

114. ijo1366_ECOLI_1213_NTD7pp
   H2O + amp -> Phosphate + adn  (periplasm)

115. ijo1366_ECOLI_2078_CPGNexs
   cpgn-un + fe3 -> cpgn  (extracellular space)

116. ijo1366_ECOLI_1303_PLIPA2E160pp
   H2O + pe160 -> 1agpe160 + H+ + hdca  (periplasm)

117. ijo1366_ECOLI_1183_LPLIPAL1E160pp
   1agpe160 + H2O -> H+ + hdca + Glycerophosphoethanolamine  (periplasm)

118. ijo1366_ECOLI_1340_UACGALPpp
   H2O + udpacgal -> 2 H+ + ump + acgal1p  (periplasm)

119. ijo1366_ECOLI_1344_NTD2pp
   H2O + ump -> Phosphate + uri  (periplasm)

120. ijo1366_ECOLI_1209_ACGAL1PPpp
   H2O + acgal1p -> Phosphate + acgal  (periplasm)

121. ijo1366_ECOLI_1267_MLDCP2App
   H2O + murein5p5p -> alaala + murein5p3p  (periplasm)

122. ijo1366_ECOLI_1264_MDDCP5pp
   H2O + murein5p3p -> ala-D + murein4p3p  (periplasm)

123. ijo1366_ECOLI_1348_PETNT181pp
   lipa + pe181 -> 12dgr181 + enlipa  (periplasm)

124. ijo1366_ECOLI_1204_23PDE2pp
   H2O + 23cump -> H+ + 3ump  (periplasm)

125. ijo1366_ECOLI_1208_3NTD2pp
   H2O + 3ump -> Phosphate + uri  (periplasm)

126. ijo1366_ECOLI_1254_GTHRDHpp
   H2O + gthrd -> glu-L + cgly  (periplasm)

127. ijo1366_ECOLI_1176_CU1Opp
   O2 + 4 H+ + 4 cu -> 2 H2O + 4 cu2  (periplasm)

128. ijo1366_ECOLI_1266_MDDCP3pp
   H2O + murein5p5p -> ala-D + murein5p4p  (periplasm)

129. ijo1366_ECOLI_1335_PTHRpp
   H2O + thrp -> Phosphate + thr-L  (periplasm)

130. ijo1366_ECOLI_1234_NTD12pp
   H2O + dimp -> Phosphate + din  (periplasm)

131. ijo1366_ECOLI_1247_GPDDA3pp
   H2O + g3ps -> ser-L + H+ + glyc3p  (periplasm)

132. ijo1366_ECOLI_2079_FEENTERexs
   enter + fe3 -> feenter  (extracellular space)

133. ijo1366_ECOLI_1355_MCTP2App
   murein5p5p5p -> 2 ala-D + murein5px4px4p  (periplasm)

134. ijo1366_ECOLI_1273_MDDCP2pp
   H2O + murein5px4px4p -> ala-D + murein4px4px4p  (periplasm)

135. ijo1366_ECOLI_1263_MDDEP4pp
   H2O + murein4px4px4p -> murein4px4p4p  (periplasm)

136. ijo1366_ECOLI_1352_MLTGY4pp
   murein4px4p4p -> anhgm4p + murein4px4p  (periplasm)

137. ijo1366_ECOLI_1306_PLIPA1E161pp
   H2O + pe161 -> 2agpe161 + H+ + hdcea  (periplasm)

138. ijo1366_ECOLI_1226_NTD4pp
   H2O + cmp -> Phosphate + cytd  (periplasm)

139. ijo1366_ECOLI_1310_PLIPA1E181pp
   H2O + pe181 -> 2agpe181 + H+ + ocdcea  (periplasm)

140. ijo1366_ECOLI_1305_PLIPA2E161pp
   H2O + pe161 -> 1agpe161 + H+ + hdcea  (periplasm)

141. ijo1366_ECOLI_1184_LPLIPAL1E161pp
   1agpe161 + H2O -> H+ + Glycerophosphoethanolamine + hdcea  (periplasm)

142. ijo1366_ECOLI_1178_PHYTSpp
   6 H2O + minohp -> 6 Phosphate + inost  (periplasm)

143. ijo1366_ECOLI_1257_LACZpp
   H2O + LACT -> glc-D + gal  (periplasm)

144. ijo1366_ECOLI_1229_LA4NTpp
   colipa + uLa4n -> udcpp + acolipa  (periplasm)

145. ijo1366_ECOLI_1243_GPDDA1pp
   H2O + g3pc -> H+ + glyc3p + chol  (periplasm)

146. ijo1366_ECOLI_1342_UDPGALPpp
   H2O + udpgal -> 2 H+ + ump + gal1p  (periplasm)

147. ijo1366_ECOLI_1249_GAL1PPpp
   H2O + gal1p -> Phosphate + gal  (periplasm)

148. ijo1366_ECOLI_1330_PGPP180pp
   H2O + pgp180 -> Phosphate + pg180  (periplasm)

149. ijo1366_ECOLI_1297_PLIPA2E120pp
   H2O + pe120 -> 1agpe120 + H+ + ddca  (periplasm)

150. ijo1366_ECOLI_1180_LPLIPAL1E120pp
   1agpe120 + H2O -> H+ + Glycerophosphoethanolamine + ddca  (periplasm)

151. ijo1366_ECOLI_1248_GALM2pp
   gal-bD -> gal  (periplasm)

152. ijo1366_ECOLI_1300_PLIPA1E140pp
   H2O + pe140 -> 2agpe140 + H+ + ttdca  (periplasm)

153. ijo1366_ECOLI_1341_UDPGPpp
   H2O + udpg -> 2 H+ + g1p + ump  (periplasm)

154. ijo1366_ECOLI_1242_G1PPpp
   H2O + g1p -> Phosphate + glc-D  (periplasm)

155. ijo1366_ECOLI_1343_UGLCURPpp
   H2O + udpglcur -> 2 H+ + ump + glcur1p  (periplasm)

156. ijo1366_ECOLI_1250_GUR1PPpp
   H2O + glcur1p -> Phosphate + glcur  (periplasm)

157. ijo1366_ECOLI_1301_PLIPA2E141pp
   H2O + pe141 -> 1agpe141 + H+ + ttdcea  (periplasm)

158. ijo1366_ECOLI_1182_LPLIPAL1E141pp
   1agpe141 + H2O -> H+ + Glycerophosphoethanolamine + ttdcea  (periplasm)

159. ijo1366_ECOLI_2077_LIPAHT2ex
   h + hdca + colipa -> h2o + hacolipa  (extracellular space)

160. ijo1366_ECOLI_1231_NTD6pp
   H2O + dAMP -> Phosphate + dad-2  (periplasm)

161. ijo1366_ECOLI_1354_MCTP1Bpp
   murein5p5p -> alaala + murein5px3p  (periplasm)

162. ijo1366_ECOLI_1268_MLDCP3App
   H2O + murein5px3p -> alaala + murein3px3p  (periplasm)

163. ijo1366_ECOLI_1258_MLDEP1pp
   H2O + murein3px3p -> murein3p3p  (periplasm)

164. ijo1366_ECOLI_1269_MLDEP2pp
   H2O + murein5px3p -> murein5p3p  (periplasm)

165. ECOLI_2081_FECRMexs
   fe3 + fecrm-un -> fecrm  (extracellular space)

166. ijo1366_ECOLI_1331_PGPP181pp
   H2O + pgp181 -> Phosphate + pg181  (periplasm)

167. ijo1366_ECOLI_1238_NTD5pp
   H2O + dtmp -> Phosphate + thymd  (periplasm)

168. ECOLI_1175_ECAP1pp
   2 unagamuf -> H+ + C03543 + eca2und  (periplasm)

169. ECOLI_1339_UDCPDPpp
   H2O + C03543 -> Phosphate + H+ + udcpp  (periplasm)

170. ECOLI_1240_ECAP2pp
   eca2und + unagamuf -> H+ + C03543 + eca3und  (periplasm)

171. ECOLI_1241_ECAP3pp
   eca3und + unagamuf -> H+ + C03543 + eca4und  (periplasm)

172. ECOLI_1227_ECA4OALpp
   colipa + eca4und -> H+ + C03543 + eca4colipa  (periplasm)

173. Enterobacterial common antigen (x4) O-antigen ligase (periplasm) (ijo1366_ECA4OALpp)
   colipa + eca4und -> H+ + eca4colipa + Undecaprenyl diphosphate; C04574  (periplasm)

174. Lipid A core kinase (periplasm) (ijo1366_COLIPAKpp)
   colipa + Undecaprenyl diphosphate; C04574 -> udcpp + Core oligosaccharide lipid A diphosphate  (periplasm)

175. Undecaprenyl-diphosphatase (periplasm) (ijo1366_UDCPDPpp)
   H2O + Undecaprenyl diphosphate; C04574 -> Phosphate + H+ + udcpp  (periplasm)

176. Enterobacterial common antigen polymerase (periplasm) (ijo1366_ECAP3pp)
   eca3und + unagamuf -> H+ + eca4und + Undecaprenyl diphosphate; C04574  (periplasm)

177. Enterobacterial common antigen polymerase (periplasm) (ijo1366_ECAP2pp)
   eca2und + unagamuf -> H+ + eca3und + Undecaprenyl diphosphate; C04574  (periplasm)

178. ijo1366_ECOLI_1325_PGPP120pp
   H2O + pgp120 -> Phosphate + pg120  (periplasm)

179. ijo1366_ECOLI_1309_PLIPA2E181pp
   H2O + pe181 -> 1agpe181 + H+ + ocdcea  (periplasm)

180. ijo1366_ECOLI_1186_LPLIPAL1E181pp
   1agpe181 + H2O -> H+ + Glycerophosphoethanolamine + ocdcea  (periplasm)

181. ijo1366_ECOLI_1302_PLIPA1E141pp
   H2O + pe141 -> 2agpe141 + H+ + ttdcea  (periplasm)

182. ijo1366_ECOLI_1338_UACGAMPpp
   H2O + uacgam -> 2 H+ + ump + acgam1p  (periplasm)

183. ijo1366_ECOLI_1210_ACGAM1PPpp
   H2O + acgam1p -> Phosphate + acgam  (periplasm)

184. ijo1366_ECOLI_1336_TREHpp
   H2O + tre -> 2 glc-D  (periplasm)

185. ijo1366_ECOLI_1329_PGPP161pp
   H2O + pgp161 -> Phosphate + pg161  (periplasm)

186. ijo1366_ECOLI_1201_23PDE7pp
   H2O + 23camp -> H+ + 3amp  (periplasm)

187. ijo1366_ECOLI_1205_3NTD7pp
   H2O + 3amp -> Phosphate + adn  (periplasm)

188. ijo1366_ECOLI_1256_NTD11pp
   H2O + imp -> Phosphate + ins  (periplasm)

189. ijo1366_ECOLI_1326_PGPP140pp
   H2O + pgp140 -> Phosphate + pg140  (periplasm)

190. ijo1366_ECOLI_1328_PGPP160pp
   H2O + pgp160 -> Phosphate + pg160  (periplasm)

191. ijo1366_ECOLI_1332_PPTHpp
   H2O + ppt -> Phosphate + h2  (periplasm)

192. ECOLI_2076_ARBTNexs
   arbtn + fe3 -> arbtn  (extracellular space)

193. ijo1366_ECOLI_1333_PSP_Lpp
   H2O + pser-L -> Phosphate + ser-L  (periplasm)

194. ijo1366_ECOLI_1304_PLIPA1E160pp
   H2O + pe160 -> 2agpe160 + H+ + hdca  (periplasm)

195. ijo1366_ECOLI_1230_CYANSTpp
   tsul + cyan -> H+ + so3 + tcynt  (periplasm)

196. ijo1366_ECOLI_1327_PGPP141pp
   H2O + pgp141 -> Phosphate + pg141  (periplasm)

197. ijo1366_ECOLI_1347_PETNT161pp
   lipa + pe161 -> 12dgr161 + enlipa  (periplasm)

198. ECOLI_2082_FEOXAMexs
   fe3 + feoxam-un -> feoxam  (extracellular space)

199. ijo1366_ECOLI_1345_NTD10pp
   H2O + xmp -> Phosphate + xtsn  (periplasm)

200. Aerobactin Fe-loading reaction (spontaneous) (ijo1366_ARBTNexs)
   arbtn + fe3 -> Aerobactin  (extracellular space)

201. Enterobacterial common antigen polymerase (periplasm) (ijo1366_ECAP1pp)
   2 unagamuf -> H+ + eca2und + Undecaprenyl diphosphate; C04574  (periplasm)

202. Fe(III) hydroxamate Fe-loading reaction (spontaneaous) (ijo1366_FE3HOXexs)
   fe3 + fe3hox-un -> fe3hox  (extracellular space)

203. Ferrichrome Fe(III)-loading reaction (spontaneous) (ijo1366_FECRMexs)
   fe3 + fecrm-un -> fecrm  (extracellular space)

204. Ferroxamine Fe3-loading reaction (spontaneous) (ijo1366_FEOXAMexs)
   fe3 + feoxam-un -> feoxam  (extracellular space)

205. ijo1366_ECOLI_696_DHORD2
   dhor-S + Q -> orot + QH2  (cytosol)

206. ijo1366_ECOLI_1114_ORPT
   PPi + orot5p <-> PRPP + orot  (cytosol)

207. ijo1366_ECOLI_1128_XPPT
   PRPP + xan -> PPi + xmp  (cytosol)

208. ijo1366_ECOLI_869_GUAPRT
   PRPP + gua -> PPi + GMP  (cytosol)

209. ijo1366_ECOLI_513_GK1
   ATP + GMP <-> ADP + gdp  (cytosol)

210. ijo1366_ECOLI_818_GLUPRT
   H2O + L-Glutamine + PRPP -> PPi + L-Glutamate + 5-Phosphoribosylamine  (cytosol)

211. ijo1366_ECOLI_257_LEUTAi
   L-Glutamate + 4mop -> 2-Oxoglutarate + L-Leucine  (cytosol)

212. ijo1366_ECOLI_376_TYRTA
   2-Oxoglutarate + L-Tyrosine <-> L-Glutamate + p-hydroxyphenylpyruvate  (cytosol)

213. ijo1366_ECOLI_823_HSTPT
   L-Glutamate + imacp -> 2-Oxoglutarate + hisp  (cytosol)

214. 5-hydroxymethyluracil,2-oxoglutarate:oxygen oxidoreductase (R08610)
   O2 + 2-Oxoglutarate + 5-Hydroxymethyluracil <-> H2O + CO2 + Succinate + 5-Formyluracil  (cytosol)

215. succinyl-CoA:3-hydroxy-3-methylglutarate CoA-transferase (R02084)
   Succinyl-CoA + Meglutol <-> Succinate + HMG-CoA  (cytosol)

216. ijo1366_ECOLI_1130_SUCDi
   Succinate + Q -> fum + QH2  (cytosol)

217. ijo1366_ECOLI_438_ASPO5
   L-Aspartate + fum -> Succinate + H+ + iasp  (cytosol)

218. ijo1366_ECOLI_688_QULNS
   Glycerone-phosphate + iasp -> 2 H2O + Phosphate + quln  (cytosol)

219. ijo1366_ECOLI_33_NNDPR
   2 H+ + PRPP + quln -> CO2 + PPi + Nicotinate ribonucleotide  (cytosol)

220. ijo1366_ECOLI_519_NNATr
   ATP + H+ + Nicotinate ribonucleotide <-> PPi + dnad  (cytosol)

221. ijo1366_ECOLI_472_NADS1
   ATP + dnad + NH3 -> NAD + PPi + AMP + H+  (cytosol)

222. ijo1366_ECOLI_671_ADSL1r
   dcamp <-> AMP + fum  (cytosol)

223. ijo1366_ECOLI_73_ADSL2r
   25aics <-> fum + aicar  (cytosol)

224. ijo1366_ECOLI_42_AICART
   10-Formyltetrahydrofolate + aicar <-> Tetrahydrofolate + fprica  (cytosol)

225. ijo1366_ECOLI_1146_GHMT2r
   L-Serine + Tetrahydrofolate <-> H2O + Glycine + 5-10-Methylenetetrahydrofolate  (cytosol)

226. ijo1366_ECOLI_505_GTHS
   ATP + Glycine + glucys -> ADP + Phosphate + GSH + H+  (cytosol)

227. ijo1366_ECOLI_858_GTHOr
   NADPH + H+ + gthox <-> NADP + 2 GSH  (cytosol)